One subsystem of Path2Models BMID000000140778, a genome-scale metabolic model of Treponema pallidum subsp. pertenue (strain Gauthier): 1 reaction and 1 gene.
The model assigns no subsystems; reactions are grouped by the KEGG pathway of their KEGG reaction, so a group may be only a fragment of its pathway. Arrows are two-way because the pipeline did not curate directions.

- sedoheptulose 7-phosphate(2-) + 1-deoxy-1-imino-D-erythrose 4-phosphate <=> 3-amino-3-deoxy-D-fructose 6-phosphate + D-ribose 5-phosphate in the intracellular. sedoheptulose-7-phosphate:D-glyceraldehyde-3-phosphate glycolaldehydetransferase (EC 2.2.1.-, 2.2.1.1), encoded by TPEGAU_0560. KEGG R06590.

Subsystem: Biosynthesis of ansamycins